E_coli_KTE31_388739.3_gf_NN (MGXlab/DNNGIOR): Folate biosynthesis
Organism: an organism or community that the file does not name
14 reactions.
The model file names no subsystems; reactions are grouped by the subsystem or pathway that their identifiers have in BiGG, VMH, KEGG or MetaCyc, so a group may be only a fragment of its pathway.

1. queuine:NADP+ oxidoreductase, EC 1.7.1.13
   Base Q + 2 NADP <-> 7-Cyano-7-deazaguanine + 2 NADPH + 3 H+  (cytosol)

2. GTP 7,8-8,9-dihydrolase, EC 3.5.4.16
   2,5-Diaminopyrimidine nucleoside triphosphate <-> 2,5-Diamino-6-(5'-triphosphoryl-3',4'-trihydroxy-2'-oxopentyl)- amino-4-oxopyrimidine  (cytosol)

3. 2-Amino-4-hydroxy-6-(erythro-1,2,3-trihydroxypropyl), EC 3.5.4.16
   2,5-Diamino-6-(5'-triphosphoryl-3',4'-trihydroxy-2'-oxopentyl)- amino-4-oxopyrimidine -> 7,8-Dihydroneopterin 3'-triphosphate + H2O  (cytosol)

4. 2-Amino-4-hydroxy-6-(erythro-1,2,3-trihydroxypropyl), EC 3.1.3.1
   3 H2O + 7,8-Dihydroneopterin 3'-triphosphate -> Dihydroneopterin + 3 Phosphate + 3 H+  (cytosol)

5. 2-Amino-4-hydroxy-6-(D-erythro-1,2,3-trihydroxypropyl)-7,8-, EC 4.1.2.25
   Dihydroneopterin <-> Glycolaldehyde + 6-hydroxymethyl dihydropterin  (cytosol)

6. ATP:2-amino-4-hydroxy-6-hydroxymethyl-7,8-dihydropteridine, EC 2.7.6.3
   6-hydroxymethyl dihydropterin + ATP -> 2-Amino-4-hydroxy-6-hydroxymethyl-7-8-dihydropteridinediphosphate + AMP + H+  (cytosol)

7. 2-Amino-4-hydroxy-6-hydroxymethyl-7,8-dihydropteridine:4-, EC 2.5.1.15
   ABEE + 6-hydroxymethyl dihydropterin <-> H2O + Dihydropteroate  (cytosol)

8. 7,8-dihydropteroate:L-glutamate ligase (ADP-forming), EC 6.3.2.12, 6.3.2.17
   Dihydropteroate + ATP + L-Glutamate -> Dihydrofolate + ADP + Phosphate + H+  (cytosol)

9. chorismate:L-glutamine aminotransferase, EC 2.6.1.85
   L-Glutamine + Chorismate <-> ADC + L-Glutamate  (cytosol)

10. Tetrahydrofolate:L-glutamate gamma-ligase (ADP-forming), EC 6.3.2.17
   ATP + L-Glutamate + Tetrahydrofolate -> THF-L-glutamate + ADP + Phosphate + H+  (cytosol)

11. 4-amino-4-deoxychorismate pyruvate-lyase, EC 4.1.3.38
   ADC -> ABEE + Pyruvate + H+  (cytosol)

12. NADPH:6,7-dihydropteridine oxidoreductase, EC 1.5.1.34
   NADPH + H+ + Dihydrobiopterin <-> NADP + Tetrahydrobiopterin  (cytosol)

13. NADH:6,7-dihydropteridine oxidoreductase, EC 1.5.1.34, 1.6.99.7
   Dihydrobiopterin + NADH + H+ <-> Tetrahydrobiopterin + NAD  (cytosol)

14. GTP 7,8-8,9-dihydrolase, EC 3.5.4.16
   H2O + GTP -> Formamidopyrimidine nucleoside triphosphate  (cytosol)